# Other glycan degradation - Bacillus subtilis PY79
KEGG pathway bsp00511
Organism: Bacillus subtilis PY79 (Prokaryotes > Bacteria > Bacilli > Bacillus)
The steps and any description are KEGG's general ones. This genome's genes are matched to them by orthology.
Only part of this genome's gene assignments is listed here.
Class: Metabolism > Glycan biosynthesis and metabolism

[Genes]
- U712_03575: Beta-galactosidase yesZ [K01190; EC 3.2.1.23]
- U712_17960: Beta-N-acetylglucosaminidase [K23989; EC 3.2.1.96]
